# One carbon pool by folate - Brucella anthropi ATCC 49188
KEGG pathway oan00670
Organism: Brucella anthropi ATCC 49188 (Prokaryotes > Bacteria > Alphaproteobacteria > Brucella)
The steps and any description are KEGG's general ones. This genome's genes are matched to them by orthology.
Class: Metabolism > Metabolism of cofactors and vitamins

Betaine biosynthesis, choline => betaine (module M00555, complete in this genome)
1. Choline => Betaine aldehyde. Choline + Acceptor <=> Betaine aldehyde + Reduced acceptor (R01025, EC 1.1.99.1). Catalysed by choline dehydrogenase: Oant_2709.
2. Betaine aldehyde => Betaine. Betaine aldehyde + NAD+ + H2O <=> Betaine + NADH + 2 H+ (R02565, EC 1.2.1.8). Catalysed by betaine-aldehyde dehydrogenase: Oant_2710. Alternatively: Betaine aldehyde + NADP+ + H2O <=> Betaine + NADPH + 2 H+ (R02566, EC 1.2.1.8). Catalysed by betaine-aldehyde dehydrogenase: Oant_2710.

C1-unit interconversion, prokaryotes (module M00140, partly present)
1. Tetrahydrofolate <=> 5,10-Methylenetetrahydrofolate. 5,10-Methylenetetrahydrofolate + Glycine + H2O <=> Tetrahydrofolate + L-Serine (R00945, EC 2.1.2.1). Catalysed by glycine hydroxymethyltransferase: Oant_2530.
2. 5,10-Methylenetetrahydrofolate <=> 5,10-Methenyltetrahydrofolate. 5,10-Methylenetetrahydrofolate + NADP+ <=> 5,10-Methenyltetrahydrofolate + NADPH (R01220, EC 1.5.1.5). Catalysed by methylenetetrahydrofolate dehydrogenase (NADP+) / methenyltetrahydrofolate cyclohydrolase: Oant_3959.
3. 5,10-Methenyltetrahydrofolate <=> 10-Formyltetrahydrofolate. 5,10-Methenyltetrahydrofolate + H2O <=> 10-Formyltetrahydrofolate + H+ (R01655, EC 3.5.4.9). Catalysed by methylenetetrahydrofolate dehydrogenase (NADP+) / methenyltetrahydrofolate cyclohydrolase: Oant_3959.
4. 10-Formyltetrahydrofolate <=> Tetrahydrofolate. Reaction R00943. No gene is listed for this step.

Methionine degradation (module M00035, partly present)
1. L-Methionine => S-Adenosyl-L-methionine. Orthophosphate + Diphosphate + S-Adenosyl-L-methionine <=> ATP + L-Methionine + H2O (R00177, EC 2.5.1.6). Catalysed by S-adenosylmethionine synthetase: Oant_0752.
2. S-Adenosyl-L-methionine => S-Adenosyl-L-homocysteine. S-Adenosyl-L-methionine + DNA cytosine <=> S-Adenosyl-L-homocysteine + 5-Methylcytosine in DNA (R04858, EC 2.1.1.37). Catalysed by DNA (cytosine-5)-methyltransferase 1: Oant_0230, Oant_1510.
3. S-Adenosyl-L-homocysteine => L-Homocysteine. S-Adenosyl-L-homocysteine + H2O <=> Adenosine + L-Homocysteine (R00192, EC 3.13.2.1). Catalysed by adenosylhomocysteinase: Oant_0822.
4. L-Serine + L-Homocysteine => L-Cystathionine. Reaction R01290. No gene is listed for this step.

Further reactions
  L-Cystathionine => L-Cysteine. L-Cystathionine + H2O <=> L-Cysteine + Ammonia + 2-Oxobutanoate (R01001, EC 4.4.1.1). Catalysed by cystathionine gamma-lyase: Oant_4374.
  5-Methyltetrahydrofolate <=> Tetrahydrofolate. 5-Methyltetrahydrofolate + L-Homocysteine <=> Tetrahydrofolate + L-Methionine (R00946, EC 2.1.1.13). Catalysed by 5-methyltetrahydrofolate--homocysteine methyltransferase: Oant_0197.
  Tetrahydrofolate <=> 5,10-Methylenetetrahydrofolate. [Protein]-S8-aminomethyldihydrolipoyllysine + Tetrahydrofolate <=> Dihydrolipoylprotein + 5,10-Methylenetetrahydrofolate + Ammonia (R04125, EC 2.1.2.10). Catalysed by glycine cleavage system T protein (aminomethyltransferase): Oant_3864.
  5,10-Methylenetetrahydrofolate <=> Dihydrofolate. dUMP + 5,10-Methylenetetrahydrofolate <=> Dihydrofolate + dTMP (R02101, EC 2.1.1.45). Catalysed by thymidylate synthase: Oant_1792.
  Dihydrofolate <=> Tetrahydrofolate. Tetrahydrofolate + NAD+ <=> Dihydrofolate + NADH + H+ (R00936, EC 1.5.1.3). Catalysed by dihydrofolate reductase: Oant_1793.
  Dihydrofolate <=> Tetrahydrofolate. Tetrahydrofolate + NADP+ <=> Dihydrofolate + NADPH + H+ (R00939, EC 1.5.1.3). Catalysed by dihydrofolate reductase: Oant_1793.
  5,10-Methylenetetrahydrofolate => 5-Methyltetrahydrofolate. 5-Methyltetrahydrofolate + NAD+ <=> 5,10-Methylenetetrahydrofolate + NADH + H+ (R07168, EC 1.5.1.54). Catalysed by methylenetetrahydrofolate reductase (NADH): Oant_1723.
  5,10-Methenyltetrahydrofolate => Folinic acid. Folinic acid <=> 5,10-Methenyltetrahydrofolate + H2O (R02300, EC 2.1.2.10). Catalysed by glycine cleavage system T protein (aminomethyltransferase): Oant_3864.
  Folinic acid => 5,10-Methenyltetrahydrofolate. ATP + Folinic acid + H+ <=> ADP + Orthophosphate + 5,10-Methenyltetrahydrofolate (R02301, EC 6.3.3.2). Catalysed by 5-formyltetrahydrofolate cyclo-ligase: Oant_1194, Oant_2976, Oant_2980.
  5,10-Methenyltetrahydrofolate => Tetrahydrofolate. 5'-Phosphoribosylglycinamide + 5,10-Methenyltetrahydrofolate + H2O <=> 5'-Phosphoribosyl-N-formylglycinamide + Tetrahydrofolate (R04326, EC 2.1.2.2). Catalysed by phosphoribosylglycinamide formyltransferase 1: Oant_2577.
  10-Formyltetrahydrofolate => Tetrahydrofolate. 10-Formyltetrahydrofolate + H2O <=> Formate + Tetrahydrofolate (R00944, EC 3.5.1.10). Catalysed by formyltetrahydrofolate deformylase: Oant_1458.
  10-Formyltetrahydrofolate <=> Tetrahydrofolate. 10-Formyltetrahydrofolate + 5'-Phosphoribosylglycinamide <=> Tetrahydrofolate + 5'-Phosphoribosyl-N-formylglycinamide (R04325, EC 2.1.2.2). Catalysed by phosphoribosylglycinamide formyltransferase 1: Oant_2577.
  10-Formyltetrahydrofolate <=> Tetrahydrofolate. 10-Formyltetrahydrofolate + 1-(5'-Phosphoribosyl)-5-amino-4-imidazolecarboxamide <=> Tetrahydrofolate + 1-(5'-Phosphoribosyl)-5-formamido-4-imidazolecarboxamide (R04560, EC 2.1.2.3). Catalysed by phosphoribosylaminoimidazolecarboxamide formyltransferase / IMP cyclohydrolase: Oant_1087.
  Folate => Tetrahydrofolate. Tetrahydrofolate + 2 NAD+ <=> Folate + 2 NADH + 2 H+ (R00937, EC 1.5.1.3). Catalysed by dihydrofolate reductase: Oant_1793.
  Folate => Tetrahydrofolate. Tetrahydrofolate + 2 NADP+ <=> Folate + 2 NADPH + 2 H+ (R00940, EC 1.5.1.3). Catalysed by dihydrofolate reductase: Oant_1793.
  Folate <=> Dihydrofolate. Dihydrofolate + NAD+ <=> Folate + NADH + H+ (R02235, EC 1.5.1.3). Catalysed by dihydrofolate reductase: Oant_1793.
  Folate <=> Dihydrofolate. Dihydrofolate + NADP+ <=> Folate + NADPH + H+ (R02236, EC 1.5.1.3). Catalysed by dihydrofolate reductase: Oant_1793.

Other genes on the map
  Oant_3862: glycine dehydrogenase [K00281; EC 1.4.4.2]
  Oant_0938: dihydrolipoamide dehydrogenase [K00382; EC 1.8.1.4]
  Oant_2063: dihydrolipoamide dehydrogenase [K00382; EC 1.8.1.4]
  Oant_3554: dihydrolipoamide dehydrogenase [K00382; EC 1.8.1.4]
  Oant_3863: glycine cleavage system H protein [K02437]

Modules complete in this genome
  Betaine biosynthesis, choline => betaine (M00555)
  Glycine cleavage system (M00621)
